One subsystem of 1005999.13 (emmamglass/ProbioticsAndWomensHealth), a genome-scale metabolic model of Leminorella grimontii ATCC 33999 = DSM 5078: 12 reactions and 23 genes.
The model file names no subsystems; reactions are grouped by the subsystem or pathway that their identifiers have in BiGG, VMH, KEGG or MetaCyc, so a group may be only a fragment of its pathway.
Gene identifiers with a prefix, such as lri:NCTC12151_01602, appear to be sequence matches in KEGG and can belong to other species.

1. Phenylalanine Transaminase, EC 2.6.1.1, 2.6.1.5, 2.6.1.57
   Phenylpyruvate + L-Glutamate ⇌ L-Phenylalanine + 2-Oxoglutarate  (cytosol)
   Genes: lri:NCTC12151_01602 or lri:NCTC12151_01438 or lri:NCTC12151_01072 or lri:NCTC12151_01569

2. N-Benzoylglycine amidohydrolase, EC 3.5.1.32
   Hippurate + H2O ⇌ Benzoate + Glycine  (cytosol)
   Genes: lri:NCTC12151_03706 or eae:EAE_13335 or psem:TO66_03785 or rhx:AMK02_PB00005 or nen:NCHU2750_35540

3. benzoate,NADPH:oxygen oxidoreductase (2-hydroxylating), EC 1.14.13.-
   NADPH + O2 + H+ + Benzoate → H2O + NADP + SALC  (cytosol)

4. rxn01039
   NADH + Acetate + 2 H+ + Benzoate ⇌ 2 H2O + NAD + (E)-Cinnamate  (cytosol)

5. Acetaldehyde Dehydrogenase (Acetylating), EC 1.2.1.10
   NAD + CoA + Acetaldehyde ⇌ NADH + Acetyl-CoA + H+  (cytosol)
   Genes: lri:NCTC12151_01470

6. 2-phenylacetamide amidohydrolase, EC 3.5.1.4
   2-Phenylacetamide + H2O + H+ ⇌ NH3 + PACT  (cytosol)
   Genes: lri:NCTC12151_02516 or vei:Veis_0353 or lagg:B0E33_10030

7. Phenylacetate-Coa Ligase, EC 6.2.1.30
   PACT + ATP + CoA → Phenylacetyl-CoA + PPi + AMP + 2 H+  (cytosol)
   Genes: hau:Haur_0374 or dba:Dbac_1405 or dalk:DSCA_28400 or dov:DSCO28_35770 or dwd:DSCW_47150

8. phenylacetyl-CoA:quinone oxidoreductase, EC 1.17.5.1
   2 Chinone + H2O + Phenylacetyl-CoA ⇌ Phenylglyoxylyl-CoA + 2 Quinol  (cytosol)
   Genes: azo:azo1947 or aza:AZKH_2905

9. phenylglyoxylyl-CoA hydrolase, EC 3.1.2.25
   H2O + Phenylglyoxylyl-CoA → Benzoylformate + CoA + H+  (cytosol)
   Genes: azo:azo1947 or aza:AZKH_2905

10. Phenylacetyl-Coa:Oxygen Oxidoreductase (1,2-Epoxidizing), EC 1.14.13.149
   NADPH + O2 + H+ + Phenylacetyl-CoA → 2-(1,2-Epoxy-1,2-dihydrophenyl)acetyl-CoA + H2O + NADP  (cytosol)
   Genes: est:DN752_08345

11. 2,3-Dehydroadipyl-Coa Hydratase, EC 4.2.1.17
   (3S)-3-Hydroxyadipyl-CoA ⇌ 5-Carboxy-2-pentenoyl-CoA + H2O  (cytosol)
   Genes: dex:HWD60_13890

12. 3-Hydroxyadipyl-Coa Dehydrogenase, EC 1.1.1.157, 1.1.1.35
   NAD + (3S)-3-Hydroxyadipyl-CoA ⇌ 3-Oxoadipyl-CoA + NADH + H+  (cytosol)
   Genes: lri:NCTC12151_00909

Genes: lri:NCTC12151_01602, lri:NCTC12151_01438, lri:NCTC12151_01072, lri:NCTC12151_01569, lri:NCTC12151_03706, eae:EAE_13335, psem:TO66_03785, rhx:AMK02_PB00005, nen:NCHU2750_35540, hau:Haur_0374, dba:Dbac_1405, dalk:DSCA_28400, dov:DSCO28_35770, dwd:DSCW_47150, lri:NCTC12151_01470, lri:NCTC12151_02516, vei:Veis_0353, lagg:B0E33_10030, azo:azo1947, aza:AZKH_2905, dex:HWD60_13890, lri:NCTC12151_00909, est:DN752_08345

Subsystem: Phenylalanine metabolism